Lactobacillus oligofermentans DSM 15707 = LMG 22743 (Tjmoutinho/Lactobacillus): Valine, leucine and isoleucine degradation
Organism: Paucilactobacillus oligofermentans DSM 15707 = LMG 22743
6 reactions and 2 genes.
The model file names no subsystems; reactions are grouped by the subsystem or pathway that their identifiers have in BiGG, VMH, KEGG or MetaCyc, so a group may be only a fragment of its pathway.

- NAD + 2-methyl-3-hydroxy-butyryl-CoA ⇌ NADH + H+ + 2-Methylacetoacetyl-CoA in the cytosol. (2S,3S)-3-hydroxy-2-methylbutanoyl-CoA:NAD+ oxidoreductase (EC 1.1.1.178, 1.1.1.35), encoded by 1423778_._4_._peg_._309 or 1423778_._4_._peg_._309.
- 2-Oxoglutarate + L-Isoleucine ⇌ L-Glutamate + 3MOP in the cytosol. L-Isoleucine:2-oxoglutarate aminotransferase (EC 2.6.1.42), encoded by 1423778_._4_._peg_._386.
- 2-Oxoglutarate + L-Valine ⇌ L-Glutamate + 3-Methyl-2-oxobutanoate in the cytosol. L-Valine:2-oxoglutarate aminotransferase (EC 2.6.1.42, 2.6.1.6), encoded by 1423778_._4_._peg_._386.
- 2-Oxoglutarate + L-Leucine ⇌ L-Glutamate + 4MOP in the cytosol. L-Leucine:2-oxoglutarate aminotransferase (EC 2.6.1.42, 2.6.1.6, 2.6.1.67), encoded by 1423778_._4_._peg_._386.
- 2-methyl-3-hydroxy-butyryl-CoA → H2O + Tiglyl-CoA in the cytosol. (2S,3S)-3-Hydroxy-2-methylbutanoyl-CoA hydro-liase (EC 4.2.1.17), no gene assigned.
- Acetyl-CoA + Propionyl-CoA → CoA + 2-Methylacetoacetyl-CoA in the cytosol. acetyl-CoA:propanoyl-CoA 2-C-acetyltransferase (EC 2.3.1.16, 2.3.1.9), no gene assigned.